# Cardiolipin Biosynthesis CL(14:0/18:1(11Z)/18:2(9Z,12Z)/18:3(6Z,9Z,12Z)) (SMP0083146, PW084164)

Organism: Caenorhabditis elegans
Category: Metabolite Pathway / Metabolic

## Summary
Cardiolipin (CL) is an important component of the inner mitochondrial membrane where it constitutes about 20% of the total lipid composition. It is essential for the optimal function of numerous enzymes that are involved in mitochondrial energy metabolism (Wikipedia). Cardiolipin biosynthesis occurs mainly in the mitochondria, but there also exists an alternative synthesis route for CDP-diacylglycerol that takes place in the endoplasmic reticulum. This second route may supplement this pathway. All membrane-localized enzymes are coloured dark green in the image. First, dihydroxyacetone phosphate (or glycerone phosphate) from glycolysis is used by the cytosolic enzyme glycerol-3-phosphate dehydrogenase [NAD(+)] to synthesize sn-glycerol 3-phosphate. Second, the mitochondrial outer membrane enzyme glycerol-3-phosphate acyltransferase esterifies an acyl-group to the sn-1 position of sn-glycerol 3-phosphate to form 1-acyl-sn-glycerol 3-phosphate (lysophosphatidic acid or LPA). Third, the enzyme 1-acyl-sn-glycerol-3-phosphate acyltransferase converts LPA into phosphatidic acid (PA or 1,2-diacyl-sn-glycerol 3-phosphate) by esterifying an acyl-group to the sn-2 position of the glycerol backbone. PA is then transferred to the inner mitochondrial membrane to continue cardiolipin synthesis. Fourth, magnesium-dependent phosphatidate cytidylyltransferase catalyzes the conversion of PA into CDP-diacylglycerol. Fifth, CDP-diacylglycerol--glycerol-3-phosphate 3-phosphatidyltransferase synthesizes phosphatidylglycerophosphate (PGP). Sixth, phosphatidylglycerophosphatase and protein-tyrosine phosphatase dephosphorylates PGP to form phosphatidylglycerol (PG). Last, cardiolipin synthase catalyzes the synthesis of cardiolipin by transferring a phosphatidyl group from a second CDP-diacylglycerol to PG.

## Proteins
Probable glycerol-3-phosphate dehydrogenase 2 (gpdh-2, P34517); Probable cardiolipin synthase (CMP-forming) (crls-1, O01916); Uncharacterized protein (F13D11.3, Q19388); CDP-diacylglycerol--glycerol-3-phosphate 3-phosphatidyltransferase (pgs-1, Q9BL79); Phosphatidate cytidylyltransferase (cdgs-1, P53439); Putative 1-acyl-sn-glycerol-3-phosphate acyltransferase acl-1 (acl-1, Q93841); Probable glycerol-3-phosphate acyltransferase, mitochondrial (acl-6, Q22949)

## Metabolites
CDP-DG(14:0/18:1(11Z)); CDP-DG(18:2(9Z,12Z)/18:3(6Z,9Z,12Z)); CL(14:0/18:1(11Z)/18:2(9Z,12Z)/18:3(6Z,9Z,12Z)); Coenzyme A; Cytidine monophosphate; Cytidine triphosphate; Dihydroxyacetone phosphate; Glycerol 3-phosphate; Hydrogen Ion; LPA(14:0/0:0); NAD; NADH; PA(14:0/18:1(11Z)); PG(14:0/18:1(11Z)); PGP(14:0/18:1(11Z)); Phosphate; Pyrophosphate; Tetradecanoyl-CoA; Water; cis-Vaccenoyl-CoA

## Reactions
1. NADH + Dihydroxyacetone phosphate + Hydrogen Ion => NAD + Glycerol 3-phosphate; enzyme: Glycerol-3-phosphate dehydrogenase [NAD(+)], cytoplasmic (gpdh-2)
2. Tetradecanoyl-CoA + Glycerol 3-phosphate => Coenzyme A + LPA(14:0/0:0); enzyme: Probable glycerol-3-phosphate acyltransferase, mitochondrial (acl-6)
3. LPA(14:0/0:0) + cis-Vaccenoyl-CoA => Coenzyme A + PA(14:0/18:1(11Z)); enzyme: Putative 1-acyl-sn-glycerol-3-phosphate acyltransferase acl-1 (acl-1)
4. Transport: PA(14:0/18:1(11Z)) [Mitochondrial Outer Membrane] => PA(14:0/18:1(11Z)) [Mitochondrial Inner Membrane]
5. Cytidine triphosphate + PA(14:0/18:1(11Z)) => CDP-DG(14:0/18:1(11Z)) + Pyrophosphate; enzyme: Phosphatidate cytidylyltransferase (cdgs-1); EC 2.7.7.41
6. CDP-DG(14:0/18:1(11Z)) + Glycerol 3-phosphate => Cytidine monophosphate + PGP(14:0/18:1(11Z)); enzyme: CDP-diacylglycerol--glycerol-3-phosphate 3-phosphatidyltransferase (pgs-1); EC 2.7.8.5
7. Water + PGP(14:0/18:1(11Z)) => Phosphate + PG(14:0/18:1(11Z)); enzyme: Uncharacterized protein (F13D11.3)
8. CDP-DG(18:2(9Z,12Z)/18:3(6Z,9Z,12Z)) + PG(14:0/18:1(11Z)) => Cytidine monophosphate + CL(14:0/18:1(11Z)/18:2(9Z,12Z)/18:3(6Z,9Z,12Z)); enzyme: Probable cardiolipin synthase (CMP-forming) (crls-1)

## Linked pathways
Glycolysis via Dihydroxyacetone phosphate

## References
PMID 22409430, PMID 28978773, PMID 26121959, PMID 7906398, PMID 9851916, PMID 24449268